Tetrahydrobiopterin metabolism in Enterobacter aerogenes KCTC 2190
Subsystem of AGORA 1.03 Enterobacter aerogenes KCTC 2190, a genome-scale metabolic model of Enterobacter aerogenes KCTC 2190. It holds 3 reactions and 2 genes.

1. 6, 7-Dihydropteridine Reductase (DHPR), EC 1.5.1.34
   6,7-dihydrobiopterin + H+ + NADH => NAD+ + 5,6,7,8-tetrahydrobiopterin  (cytosol)
   Genes: g.55.peg.1554

2. GTP Cyclohydrolase I (GTPCI), EC 3.5.4.16
   GTP + H2O => 7,8-dihydroneopterin 3-triphosphate(4-) + Formate + H+  (cytosol)
   Genes: 1028307.3.peg.4746

3. NADPH:6, 7-Dihydropteridine Oxidoreductase Ec:1.5.1.34 (r0398)
   6,7-dihydrobiopterin + H+ + NADPH => NADP+ + 5,6,7,8-tetrahydrobiopterin  (cytosol)
   Genes: g.55.peg.1554

Genes: g.55.peg.1554, 1028307.3.peg.4746